One subsystem of AGORA2 Aeromonas hydrophila 14, a genome-scale metabolic model of Aeromonas hydrophila 14, version 2.01: 3 reactions and 5 genes.

1. 3-Sulfoalanine Carboxy-Lyase, EC 4.1.1.15, 4.1.1.29
   L-cysteate(1-) + H+ → CO2 + Taurine  (cytosol)
   Genes: WP_017766029.1

2. L-arginine:taurine amidinotransferase
   L-arginine + Taurine ⇌ Ornithine + Taurocyamine  (cytosol)
   Genes: WP_010633233.1 or IC34_RS03930 or IC34_RS09445

3. Hypotaurine:NAD+ Oxidoreductase
   H2O + Hypotaurine + NAD+ ⇌ H+ + NADH + Taurine  (cytosol)
   Genes: WP_017766494.1

Genes: WP_017766029.1, WP_010633233.1, IC34_RS03930, IC34_RS09445, WP_017766494.1

Subsystem: Taurine and hypotaurine metabolism